glycolysis IV (plant cytosol) in an organism or community that the file does not name
Subsystem of BV (cumbof/muODE), a genome-scale metabolic model of an organism or community that the file does not name. It holds 37 reactions and 18 genes.

- 2-Phospho-D-glycerate <=> H2O + Phosphoenolpyruvate in the cytosol. 2-phospho-D-glycerate hydro-lyase (phosphoenolpyruvate-forming) (EC 4.2.1.11), encoded by CP000139_1_2667. KEGG R00658; MetaNetX MNXR97932.
- H+ + ADP + Phosphoenolpyruvate => Pyruvate + ATP in the cytosol. ATP:pyruvate 2-O-phosphotransferase (EC 2.7.1.40), encoded by CP000139_1_885. KEGG R00200; MetaNetX MNXR103371.
- H+ + Phosphoenolpyruvate + GDP => Pyruvate + GTP in the cytosol. GTP:pyruvate 2-O-phosphotransferase (EC 2.7.1.40), encoded by CP000139_1_885. KEGG R00430; MetaNetX MNXR100460.
- H+ + Phosphoenolpyruvate + CDP => Pyruvate + CTP in the cytosol. CTP:pyruvate 2-O-phosphotransferase (EC 2.7.1.40), encoded by CP000139_1_885. KEGG R00572; MetaNetX MNXR103373.
- CTP + D-fructose-6-phosphate => H+ + CDP + D-fructose-1,6-bisphosphate in the cytosol. CTP:D-fructose-6-phosphate 1-phosphotransferase (EC 2.7.1.11), encoded by CP000139_1_1052 or CP000139_1_1961 or CP000139_1_1996 or CP000139_1_3549. KEGG R00767; MetaNetX MNXR106674.
- D-fructose-1,6-bisphosphate <=> Glycerone-phosphate + Glyceraldehyde3-phosphate in the cytosol. D-fructose-1,6-bisphosphate D-glyceraldehyde-3-phosphate-lyase (glycerone-phosphate-forming) (EC 4.1.2.13), encoded by CP000139_1_1701 or CP000139_1_1923 or CP000139_1_3553. KEGG R01068; MetaNetX MNXR99459.
- Glyceraldehyde3-phosphate <=> Glycerone-phosphate in the cytosol. D-glyceraldehyde-3-phosphate aldose-ketose-isomerase (EC 5.3.1.1), encoded by CP000139_1_480. KEGG R01015; MetaNetX MNXR104918.
- Sedoheptulose 1,7-bisphosphate <=> Glycerone-phosphate + D-Erythrose4-phosphate in the cytosol. Sedoheptulose 1,7-bisphosphate D-glyceraldehyde-3-phosphate-lyase (EC 4.1.2.13), encoded by CP000139_1_1701 or CP000139_1_1923 or CP000139_1_3553. KEGG R01829; MetaNetX MNXR99461.
- D-fructose-1-phosphate <=> Glycerone-phosphate + D-Glyceraldehyde in the cytosol. D-Fructose 1-phosphate D-glyceraldehyde-3-phosphate-lyase (EC 4.1.2.13), encoded by CP000139_1_1701 or CP000139_1_1923 or CP000139_1_3553. KEGG R02568; MetaNetX MNXR99460.
- 1,6-di-O-phosphonato-beta-D-fructofuranose <=> Glycerone-phosphate + Glyceraldehyde3-phosphate in the cytosol. beta-D-fructose-1,6-bisphosphate D-glyceraldehyde-3-phosphate-lyase (glycerone-phosphate-forming) (EC 4.1.2.13), encoded by CP000139_1_1701 or CP000139_1_1923 or CP000139_1_3553.
- H2O + NADP + Glyceraldehyde3-phosphate => 2 H+ + NADPH + 3-Phosphoglycerate in the cytosol. D-glyceraldehyde 3-phosphate:NADP+ oxidoreductase (EC 1.2.1.9), encoded by CP000139_1_1821. KEGG R01058; MetaNetX MNXR106811.
- ATP + 3-Phosphoglycerate <=> ADP + 1,3-Bisphospho-D-glycerate in the cytosol. ATP:3-phospho-D-glycerate 1-phosphotransferase (EC 2.7.2.3), encoded by CP000139_1_2222. KEGG R01512; MetaNetX MNXR102538.
- Phosphate + NAD + Glyceraldehyde3-phosphate <=> H+ + NADH + 1,3-Bisphospho-D-glycerate in the cytosol. D-Glyceraldehyde-3-phosphate:NAD+ oxidoreductase(phosphorylating) (EC 1.2.1.12), encoded by CP000139_1_3612. KEGG R01061; MetaNetX MNXR100040.
- 2-Phospho-D-glycerate <=> 3-Phosphoglycerate in the cytosol. 2-Phospho-D-glycerate 2,3-phosphomutase (EC 5.4.2.12), encoded by CP000139_1_1397 or CP000139_1_1924 or CP000139_1_2070 or CP000139_1_3552. KEGG R01518; MetaNetX MNXR102547.
- CTP + Sedoheptulose7-phosphate => H+ + CDP + Sedoheptulose 1,7-bisphosphate in the cytosol. CTP:Sedoheptulose 7-phosphate 1-phosphotransferase (EC 2.7.1.11), encoded by CP000139_1_1052 or CP000139_1_1961 or CP000139_1_1996 or CP000139_1_3549.
- CTP + D-Tagatose 6-phosphate => H+ + CDP + D-Tagatose 1,6-biphosphate in the cytosol. CTP:D-Tagatose 6-phosphate 1-phosphotransferase (EC 2.7.1.11), encoded by CP000139_1_1052 or CP000139_1_1961 or CP000139_1_1996 or CP000139_1_3549. KEGG R03237; MetaNetX MNXR108039.
- CTP + 6-O-phosphonato-beta-D-fructofuranose => H+ + CDP + 1,6-di-O-phosphonato-beta-D-fructofuranose in the cytosol. CTP:D-fructose-6-phosphate 1-phosphotransferase (EC 2.7.1.11), encoded by CP000139_1_1052 or CP000139_1_1961 or CP000139_1_1996 or CP000139_1_3549.
- H+ + UDP + Phosphoenolpyruvate => Pyruvate + UTP in the cytosol. UTP:pyruvate 2-O-phosphotransferase (EC 2.7.1.40), encoded by CP000139_1_885. KEGG R00659; MetaNetX MNXR103372.
- UTP + D-fructose-6-phosphate => H+ + UDP + D-fructose-1,6-bisphosphate in the cytosol. UTP:D-fructose-6-phosphate 1-phosphotransferase (EC 2.7.1.11), encoded by CP000139_1_1052 or CP000139_1_1961 or CP000139_1_1996 or CP000139_1_3549. KEGG R00769; MetaNetX MNXR106676.
- UTP + Sedoheptulose7-phosphate => H+ + UDP + Sedoheptulose 1,7-bisphosphate in the cytosol. UTP:Sedoheptulose 7-phosphate 1-phosphotransferase (EC 2.7.1.11), encoded by CP000139_1_1052 or CP000139_1_1961 or CP000139_1_1996 or CP000139_1_3549.
- UTP + D-Tagatose 6-phosphate => H+ + UDP + D-Tagatose 1,6-biphosphate in the cytosol. UTP:D-Tagatose 6-phosphate 1-phosphotransferase (EC 2.7.1.11), encoded by CP000139_1_1052 or CP000139_1_1961 or CP000139_1_1996 or CP000139_1_3549. KEGG R03238; MetaNetX MNXR108040.
- UTP + 6-O-phosphonato-beta-D-fructofuranose => H+ + UDP + 1,6-di-O-phosphonato-beta-D-fructofuranose in the cytosol. UTP:D-fructose-6-phosphate 1-phosphotransferase (EC 2.7.1.11), encoded by CP000139_1_1052 or CP000139_1_1961 or CP000139_1_1996 or CP000139_1_3549.
- H+ + Phosphoenolpyruvate + IDP => Pyruvate + ITP in the cytosol. ITP:pyruvate 2-O-phosphotransferase (EC 2.7.1.40), encoded by CP000139_1_885. KEGG R00724; MetaNetX MNXR103374.
- ITP + D-fructose-6-phosphate => H+ + IDP + D-fructose-1,6-bisphosphate in the cytosol. ITP:D-fructose-6-phosphate 1-phosphotransferase (EC 2.7.1.11), encoded by CP000139_1_1052 or CP000139_1_1961 or CP000139_1_1996 or CP000139_1_3549. KEGG R00770; MetaNetX MNXR106677.
- ITP + Sedoheptulose7-phosphate => H+ + IDP + Sedoheptulose 1,7-bisphosphate in the cytosol. ITP:Sedoheptulose 7-phosphate 1-phosphotransferase (EC 2.7.1.11), encoded by CP000139_1_1052 or CP000139_1_1961 or CP000139_1_1996 or CP000139_1_3549.
- ITP + D-Tagatose 6-phosphate => H+ + IDP + D-Tagatose 1,6-biphosphate in the cytosol. ITP:D-Tagatose 6-phosphate 1-phosphotransferase (EC 2.7.1.11), encoded by CP000139_1_1052 or CP000139_1_1961 or CP000139_1_1996 or CP000139_1_3549. KEGG R03239; MetaNetX MNXR108041.
- ITP + 6-O-phosphonato-beta-D-fructofuranose => H+ + IDP + 1,6-di-O-phosphonato-beta-D-fructofuranose in the cytosol. ITP:D-fructose-6-phosphate 1-phosphotransferase (EC 2.7.1.11), encoded by CP000139_1_1052 or CP000139_1_1961 or CP000139_1_1996 or CP000139_1_3549.
- H+ + Phosphoenolpyruvate + dADP => Pyruvate + dATP in the cytosol. dATP:pyruvate 2-O-phosphotransferase (EC 2.7.1.40), encoded by CP000139_1_885. KEGG R01138; MetaNetX MNXR97145.
- H+ + Phosphoenolpyruvate + dGDP => Pyruvate + dGTP in the cytosol. dGTP:pyruvate 2-O-phosphotransferase (EC 2.7.1.40), encoded by CP000139_1_885. KEGG R01858; MetaNetX MNXR95613.
- H+ + Phosphoenolpyruvate + NDP => Pyruvate + NTP in the cytosol. NTP:pyruvate O2-phosphotransferase (EC 2.7.1.40), encoded by CP000139_1_885. KEGG R02320; MetaNetX MNXR107441.
- ATP + D-fructose-6-phosphate => H+ + ADP + D-fructose-1,6-bisphosphate in the cytosol. ATP:D-fructose-6-phosphate 1-phosphotransferase (EC 2.7.1.11), encoded by CP000139_1_1052 or CP000139_1_1961 or CP000139_1_1996 or CP000139_1_3549. KEGG R00756; MetaNetX MNXR106666.
- PPi + D-fructose-6-phosphate => H+ + Phosphate + D-fructose-1,6-bisphosphate in the cytosol. diphosphate:D-fructose-6-phosphate 1-phosphotransferase (EC 2.7.1.90), encoded by CP000139_1_1052 or CP000139_1_1996 or CP000139_1_2301 or CP000139_1_3549. KEGG R00764; MetaNetX MNXR106672.
- ATP + Sedoheptulose7-phosphate => H+ + ADP + Sedoheptulose 1,7-bisphosphate in the cytosol. ATP:Sedoheptulose 7-phosphate 1-phosphotransferase (EC 2.7.1.11), encoded by CP000139_1_1052 or CP000139_1_1961 or CP000139_1_1996 or CP000139_1_3549. KEGG R01843; MetaNetX MNXR102510.
- ATP + D-Tagatose 6-phosphate => H+ + ADP + D-Tagatose 1,6-biphosphate in the cytosol. ATP:D-tagatose-6-phosphate 1-phosphotransferase (EC 2.7.1.11), encoded by CP000139_1_1052 or CP000139_1_1961 or CP000139_1_1996 or CP000139_1_3549. KEGG R03236; MetaNetX MNXR102509.
- 3-Phospho-D-erythronate <=> H2O + Phosphoenol-4-deoxy-3-tetrulosonate in the cytosol. 3-Phospho-D-erythronate hydro-lyase (EC 4.2.1.11), encoded by CP000139_1_2667. KEGG R04206; MetaNetX MNXR108733.
- PPi + 6-O-phosphonato-beta-D-fructofuranose => H+ + Phosphate + 1,6-di-O-phosphonato-beta-D-fructofuranose in the cytosol. diphosphate:beta-D-fructose-6-phosphate 1-phosphotransferase (EC 2.7.1.90), encoded by CP000139_1_1052 or CP000139_1_1996 or CP000139_1_2301 or CP000139_1_3549.
- ATP + 6-O-phosphonato-beta-D-fructofuranose => H+ + ADP + 1,6-di-O-phosphonato-beta-D-fructofuranose in the cytosol. ATP:D-fructose-6-phosphate 1-phosphotransferase (EC 2.7.1.11), encoded by CP000139_1_1052 or CP000139_1_1961 or CP000139_1_1996 or CP000139_1_3549.